# Starch and sucrose metabolism - Cupriavidus sp. EM10
KEGG pathway cupe00500
Organism: Cupriavidus sp. EM10 (Prokaryotes > Bacteria > Betaproteobacteria > Cupriavidus)
Derived from the reference map by orthology, which does not show that the pathway is active here.
Only part of this genome's gene assignments is listed here.
Class: Metabolism > Carbohydrate metabolism

## Trehalose biosynthesis, D-glucose-1P => trehalose (module M00565, partly present)
(1) D-Glucose 1-phosphate => ADP-glucose. Reaction R00948.
(2) ADP-glucose => Amylose. ADP-glucose + Amylose <=> ADP + Amylose (R02421, EC 2.4.1.21). Catalysed by starch synthase: glgA (KLP38_26115).
(3) Amylose => Starch. Reaction R02110.
(4) Starch => Maltodextrin. Starch + n H2O <=> (n+1) Maltodextrin (R11261, EC 3.2.1.68). Catalysed by isoamylase: glgX (KLP38_26140).
(5) Maltodextrin <=> 1-alpha-D-[(1->4)-alpha-D-Glucosyl](n-1)-alpha-D-glucopyranoside (R01824, EC 5.4.99.15). Catalysed by (1->4)-alpha-D-glucan 1-alpha-D-glucosylmutase: treY (KLP38_26105).
(6) 1-alpha-D-[(1->4)-alpha-D-Glucosyl](n-1)-alpha-D-glucopyranoside => alpha,alpha-Trehalose. 1-alpha-D-[(1->4)-alpha-D-Glucosyl](n-1)-alpha-D-glucopyranoside + H2O <=> alpha,alpha-Trehalose + Maltodextrin (R11256, EC 3.2.1.141). Catalysed by maltooligosyltrehalose trehalohydrolase: treZ (KLP38_26110).

## Further reactions
  D-Glucose 1-phosphate => UDP-glucose. UTP + D-Glucose 1-phosphate <=> Diphosphate + UDP-glucose (R00289, EC 2.7.7.9). Catalysed by UTP--glucose-1-phosphate uridylyltransferase: galU (KLP38_12135).
  Starch => D-Glucose 1-phosphate. Starch + Orthophosphate <=> Amylose + D-Glucose 1-phosphate (R02111, EC 2.4.1.1). Catalysed by glycogen phosphorylase: KLP38_26120; 4-alpha-glucanotransferase: malQ (KLP38_26135).
  D-Glucose 1-phosphate => CDP-glucose. CTP + D-Glucose 1-phosphate <=> Diphosphate + CDP-glucose (R00956, EC 2.7.7.33). Catalysed by glucose-1-phosphate cytidylyltransferase: rfbF (KLP38_24805).
  alpha,alpha'-Trehalose 6-phosphate => alpha,alpha-Trehalose. alpha,alpha'-Trehalose 6-phosphate + H2O <=> alpha,alpha-Trehalose + Orthophosphate (R02778, EC 3.1.3.12). Catalysed by trehalose 6-phosphate phosphatase: otsB (KLP38_01835).
  Starch <=> Dextrin + Maltose (R02112, EC 3.2.1.1). Catalysed by maltose alpha-D-glucosyltransferase / alpha-amylase: treS (KLP38_26150).
  Maltose <=> alpha,alpha-Trehalose (R01557, EC 5.4.99.16). Catalysed by maltose alpha-D-glucosyltransferase / alpha-amylase: treS.
  Maltose => D-Glucose + Amylose. Amylose + n D-Glucose <=> n Maltose (R05196, EC 2.4.1.25). Catalysed by 4-alpha-glucanotransferase: malQ.
  Maltodextrin => Maltose. Maltodextrin + H2O <=> Maltose (R11262, EC 3.2.1.1). Catalysed by maltose alpha-D-glucosyltransferase / alpha-amylase: treS.
  UDP-glucose => Cellulose. UDP-glucose + Cellulose <=> UDP + Cellulose (R02889, EC 2.4.1.12). Catalysed by cellulose synthase (UDP-forming): bcsA (KLP38_11015).
